One subsystem of Sco4_ver4 (Streptomyces_coelicolor-GEM), a genome-scale metabolic model of Streptomyces coelicolor A3(2): 3 reactions and 5 genes.

- 2 H+ + O2 + 2 NADH + anthraniloyl-CoA <=> H2O + 2 NAD+ + 2-amino-5-oxocyclohex-1-enecarboxyl-CoA in the cytoplasm. anthranilyl-CoA,NADH:oxygen oxidoreductase (de-aromatizing) (EC 1.14.13.40), encoded by SCO1109 or SCO5980 or SCO7285.
- 2 NADPH + 2 H+ + O2 + anthraniloyl-CoA <=> 2 NADP+ + H2O + 2-amino-5-oxocyclohex-1-enecarboxyl-CoA in the cytoplasm. anthranilyl-CoA,NADH:oxygen oxidoreductase (de-aromatizing) (EC 1.14.13.40), encoded by SCO1109 or SCO5980 or SCO7285.
- H2O + benzamide <=> ammonia + benzoate in the cytoplasm. Acylamide aminohydrolase (EC 3.5.1.4), encoded by SCO6344 or SCO7601.

Genes: SCO1109, SCO5980, SCO7285, SCO6344, SCO7601

Subsystem: Aminobenzoate degradation